One subsystem of Chlamydophila pneumoniae AR39 SEED model (ModelSEED/ProjectNotebooks), a genome-scale metabolic model of Chlamydia pneumoniae AR39: 3 reactions and 4 genes.

reaction | equation | compartment | EC | gene rule | PMID
acetyl-CoA:enzyme N6-(dihydrolipoyl)lysine S-acetyltransferase | Acetyl-CoA + Dihydrolipoamide <=> CoA + S-Acetyldihydrolipoamide | cytosol | 2.3.1.12 | peg.440 | -
2-(alpha-Hydroxyethyl)thiamine diphosphate:lipoamide | Lipoamide + 2-Hydroxyethyl-ThPP <=> TPP + S-Acetyldihydrolipoamide | cytosol | 1.2.4.1 | (peg.441 and peg.442) or peg.715 | -
pyruvate:thiamin diphosphate acetaldehydetransferase | Pyruvate + TPP + H+ => CO2 + 2-Hydroxyethyl-ThPP | cytosol | 1.2.4.1 | (peg.441 and peg.442) or peg.715 | -

Subsystem: Pyruvate metabolism II: acetyl-CoA, acetogenesis from pyruvate